Sulfur metabolism in Staphylococcus aureus subsp. aureus T0131
Subsystem of 1006543.3 (emmamglass/PATHGENN), a genome-scale metabolic model of Staphylococcus aureus subsp. aureus T0131. It holds 4 reactions and 8 genes.
The model file names no subsystems; reactions are grouped by the subsystem or pathway that their identifiers have in BiGG, VMH, KEGG or MetaCyc, so a group may be only a fragment of its pathway.
The model names genes by KEGG entries, such as aae:aq_1630. These are probably homologs, not this organism's own genes.

1. 3'-Phospho-5'-Adenylyl Sulfate 3'-Phosphohydrolase (rxn33222_c), EC 3.1.3.7
   3-phosphoadenylylsulfate + H2O → APS + Phosphate  (cytosol)
   Genes: aae:aq_1630 or sam:MW1647

2. alkanesulfonate, reduced-FMN:oxygen oxidoreductase (rxn07204_c), EC 1.14.14.5
   Alkanesulfonate + FMNH2 + O2 ⇌ Sulfite + RCHO + H2O + FMN  (cytosol)
   Genes: pam:PANA_1376 or ava:Ava_2443 or sam:MW0316

3. thiosulfate:6-decylubiquinone oxidoreductase (rxn04961_c), EC 1.8.5.2
   Decylubiquinone + 2 H2S2O3 ⇌ Decylubiquinol + Tetrathionate  (cytosol)
   Genes: sah:SaurJH1_0747 or clg:Calag_1231

4. L-Homocysteine Hydrogen-Sulfide-Lyase (Deaminating; 2-Oxobutanoate-Forming) (rxn00949_c), EC 4.4.1.2
   H2O + Homocysteine → NH3 + H+ + 2-Oxobutyrate + H2S  (cytosol)
   Genes: sac:SACOL0503

Genes: aae:aq_1630, sam:MW1647, pam:PANA_1376, ava:Ava_2443, sam:MW0316, sah:SaurJH1_0747, clg:Calag_1231, sac:SACOL0503